A KEGG organism pathway
Organism: Epilithonimonas vandammei (Prokaryotes > Bacteria > Bacteroidota > Epilithonimonas)
Genes are placed on KEGG's reference pathway by orthology. The organism may not use every step.
Only part of this genome's gene assignments is listed here.

Reactions
- Sulfate => Adenylyl sulfate. ATP + Sulfate <=> Diphosphate + Adenylyl sulfate (R00529, EC 2.7.7.4). Catalysed by sulfate adenylyltransferase subunit 2: cysD (EIB75_14590).
- 3'-Phosphoadenylyl sulfate => Sulfite. Thioredoxin + 3'-Phosphoadenylyl sulfate <=> Thioredoxin disulfide + Sulfite + Adenosine 3',5'-bisphosphate (R02021, EC 1.8.4.8). Catalysed by phosphoadenosine phosphosulfate reductase: EIB75_14585.

Name of this pathway: Sulfur cycle - Epilithonimonas vandammei
KEGG pathway eva01320
Class: Pathway map
